One subsystem of m9-EX_glc__D_e10.0-EX_gly_e3.33Context_Model (extrevaro/e-merlin), a genome-scale metabolic model of Escherichia coli str. K-12 substr. MG1655: 12 reactions and 15 genes.
The model file names no subsystems; reactions are grouped by the subsystem or pathway that their identifiers have in BiGG, VMH, KEGG or MetaCyc, so a group may be only a fragment of its pathway.

reaction | equation | compartment | EC | gene rule | PMID
Glucose 6-phosphate dehydrogenase | D-Glucose 6-phosphate + NADP+ <-> 6-phospho-D-glucono-1,5-lactone + H+ + NADPH | cytosol | 1.1.1.363, 1.1.1.49 | zwf [b1852] | -
6-phosphogluconolactonase | 6-phospho-D-glucono-1,5-lactone + H2O -> 6-Phospho-D-gluconate + H+ | cytosol | 3.1.1.31 | pgl [b0767] | -
6-phosphogluconate dehydratase | 6-Phospho-D-gluconate -> 2-Dehydro-3-deoxy-D-gluconate 6-phosphate + H2O | cytosol | 4.2.1.12 | edd [b1851] | -
2-dehydro-3-deoxy-phosphogluconate aldolase | 2-Dehydro-3-deoxy-D-gluconate 6-phosphate -> Glyceraldehyde 3-phosphate + Pyruvate | cytosol | 4.1.2.14, 4.1.2.55 | eda [b1850] | -
Transketolase | Alpha-D-Ribose 5-phosphate + D-Xylulose 5-phosphate <-> Glyceraldehyde 3-phosphate + Sedoheptulose 7-phosphate | cytosol | 2.2.1.1 | tktB [b2465] or tktA [b2935] | -
Transketolase | D-Erythrose 4-phosphate + D-Xylulose 5-phosphate <-> D-Fructose 6-phosphate + Glyceraldehyde 3-phosphate | cytosol | 2.2.1.1 | tktB [b2465] or tktA [b2935] | -
Transaldolase | Glyceraldehyde 3-phosphate + Sedoheptulose 7-phosphate <-> D-Erythrose 4-phosphate + D-Fructose 6-phosphate | cytosol | 2.2.1.2 | talB [b0008] or talA [b2464] | -
Sedoheptulose 1,7-bisphosphate D-glyceraldehyde-3-phosphate-lyase | Sedoheptulose 1,7-bisphosphate <-> Dihydroxyacetone phosphate + D-Erythrose 4-phosphate | cytosol | 4.1.2, 4.1.2.13 | fbaA [b2925] | -
Phosphofructokinase (s7p) | ATP C10H12N5O13P3 + Sedoheptulose 7-phosphate -> ADP C10H12N5O10P2 + H+ + Sedoheptulose 1,7-bisphosphate | cytosol | 2.7.1, 2.7.1.11 | pfkA [b3916] | -
Phosphogluconate dehydrogenase | 6-Phospho-D-gluconate + NADP+ -> CO2 + NADPH + D-Ribulose 5-phosphate | cytosol | 1.1.1.351, 1.1.1.44 | gnd [b2029] | -
Ribulose 5-phosphate 3-epimerase | D-Ribulose 5-phosphate <-> D-Xylulose 5-phosphate | cytosol | 5.1.3.1 | rpe [b3386] or sgcE [b4301] | -
Ribose-5-phosphate isomerase | Alpha-D-Ribose 5-phosphate <-> D-Ribulose 5-phosphate | cytosol | 5.3.1.6 | rpiA [b2914] or rpiB [b4090] | -

Subsystem: Pentose phosphate pathway